Zeatin biosynthesis in Haemophilus somnus (strain 2336)
Subsystem of Path2Models BMID000000141203, a genome-scale metabolic model of Haemophilus somnus (strain 2336). It holds 1 reaction and 1 gene.
The model assigns no subsystems; reactions are grouped by the KEGG pathway of their KEGG reaction, so a group may be only a fragment of its pathway. Arrows are two-way because the pipeline did not curate directions.

- Dimethylallyl diphosphate + polynucleotide ⇌ diphosphate(3-) + tRNA containing 6-isopentenyladenosine in the intracellular. delta2-isopentenyl-diphosphate:tRNA isopentenyltransferase (EC 2.5.1.75, 2.5.1.8), encoded by miaA. KEGG R01122.